AGORA2 Escherichia coli FVEC1412: CoA synthesis
Organism: Escherichia coli FVEC1412
13 reactions and 11 genes.

- ATP + pantetheine ⇌ ADP + proton + Pantetheine 4-phosphate in the cytosol. ATP:Pantothenate 4-Phosphotransferase (EC 2.7.1.33), encoded by 656380.3.5112_7.peg.
- ATP + proton + Pantetheine 4-phosphate → Dephospho-CoA + Diphosphate in the cytosol. Phosphopantetheine Adenylyltransferase (Ec 2.7.7.3), encoded by 656380.3.4757_15.peg.
- ATP + Dephospho-CoA → ADP + Coenzyme A + proton in the cytosol. Dephospho Coenzyme A Kinase (EC 2.7.1.24), encoded by 656380.3.282_12.peg.
- 2-Dehydropantoate ⇌ 3-methyl-2-oxobutanoate + formaldehyde in the cytosol. 2 dehydropantoate formaldehyde lyase 3 methyl 2 oxobutanoate forming, encoded by ECGG_RS00210.
- 3-methyl-2-oxobutanoate + Water + 5,10-Methylenetetrahydrofolate → 2-Dehydropantoate + 5,6,7,8-Tetrahydrofolate in the cytosol. 3-methyl-2-oxobutanoate hydroxymethyltransferase (EC 2.1.2.11), encoded by 656380.3.312.peg.
- 2-Dehydropantoate + proton + Nicotinamide adenine dinucleotide phosphate - reduced → Nicotinamide adenine dinucleotide phosphate + (R)-Pantoate in the cytosol. 2-dehydropantoate 2-reductase (EC 1.1.1.169), encoded by 656380.3.1057.peg.
- beta-alanine + ATP + (R)-Pantoate → AMP + proton + (R)-Pantothenate + Diphosphate in the cytosol. pantothenate synthase (EC 6.3.2.1), encoded by 656380.3.311.peg.
- ATP + (R)-Pantothenate → D-4-Phosphopantothenate + ADP + proton in the cytosol. Pantothenate Kinase (EC 2.7.1.33), encoded by 656380.3.5112_7.peg.
- D-4-Phosphopantothenate + ATP + L-cysteine → N-((R)-4-Phosphopantothenoyl)-L-cysteine + AMP + proton + Diphosphate in the cytosol. Phosphopantothenate-Cysteine Ligase (EC 6.3.2.-, 6.3.2.5), encoded by ECGG_RS02025.
- N-((R)-4-Phosphopantothenoyl)-L-cysteine + proton → Carbon dioxide + Pantetheine 4-phosphate in the cytosol. Phosphopantothenoylcysteine Decarboxylase (EC 4.1.1.36), encoded by 656380.3.4762.peg.
- D-4-Phosphopantothenate + CTP + L-cysteine → N-((R)-4-Phosphopantothenoyl)-L-cysteine + CMP + proton + Diphosphate in the cytosol. (R)-4-Phosphopantothenate:L-Cysteine Ligase Ec:6.3.2.5, encoded by 656380.3.4762.peg.
- apoprotein + Coenzyme A → acyl carrier protein + proton + adenosine 3,5-bismonophosphate(4-) in the cytosol. acyl-carrier protein synthase (EC 2.7.8.7), encoded by ECGG_RS07895.
- acyl carrier protein + Water → apoprotein + proton + Pantetheine 4-phosphate in the cytosol. [acyl-carrier-protein] phosphodiesterase (EC 3.1.4.14), encoded by ECGG_RS19555.